# Nucleotide metabolism - Nautilia profundicola
KEGG pathway nam01232
Organism: Nautilia profundicola (Prokaryotes > Bacteria > Campylobacterota > Nautilia)
Derived from the reference map by orthology, which does not show that the pathway is active here.
Class: Pathway map

Guanine ribonucleotide biosynthesis, IMP => GDP,GTP (module M00050, partly present)
Step 1: IMP => Xanthosine 5'-phosphate. IMP + NAD+ + H2O <=> Xanthosine 5'-phosphate + NADH + H+ (R01130, EC 1.1.1.205). Catalysed by IMP dehydrogenase: guaB (NAMH_0699).
Step 2: Xanthosine 5'-phosphate => GMP. ATP + Xanthosine 5'-phosphate + Ammonia <=> AMP + Diphosphate + GMP (R01230, EC 6.3.5.2). Catalysed by GMP synthase (glutamine-hydrolysing): NAMH_0983. Alternatively: ATP + Xanthosine 5'-phosphate + L-Glutamine + H2O <=> AMP + Diphosphate + GMP + L-Glutamate (R01231, EC 6.3.5.2). Catalysed by GMP synthase (glutamine-hydrolysing): NAMH_0983.
Step 3: GMP <=> GDP. ATP + GMP <=> ADP + GDP (R00332, EC 2.7.4.8). Catalysed by guanylate kinase: NAMH_0457.
Step 4: GDP <=> GTP. Reaction R00330. No gene is listed for this step.

Deoxyribonucleotide biosynthesis, ADP/GDP/CDP/UDP => dATP/dGTP/dCTP/dUTP (module M00053, partly present)
Step 1: ADP => dADP. dADP + Thioredoxin disulfide + H2O <=> Thioredoxin + ADP (R02017, EC 1.17.4.1). Catalysed by ribonucleoside-diphosphate reductase alpha chain: NAMH_0403; ribonucleoside-diphosphate reductase beta chain: NAMH_0404.
Step 2: dADP <=> dATP. Reaction R01137. No gene is listed for this step.
Step 3: New starting compound: GDP => dGDP. dGDP + Thioredoxin disulfide + H2O <=> GDP + Thioredoxin (R02019, EC 1.17.4.1). Catalysed by ribonucleoside-diphosphate reductase alpha chain: NAMH_0403; ribonucleoside-diphosphate reductase beta chain: NAMH_0404.
Step 4: dGDP <=> dGTP. Reaction R01857. No gene is listed for this step.
Step 5: New starting compound: CDP => dCDP. dCDP + Thioredoxin disulfide + H2O <=> Thioredoxin + CDP (R02024, EC 1.17.4.1). Catalysed by ribonucleoside-diphosphate reductase alpha chain: NAMH_0403; ribonucleoside-diphosphate reductase beta chain: NAMH_0404.
Step 6: dCDP <=> dCTP. Reaction R02326. No gene is listed for this step.
Step 7: New starting compound: UDP <=> dUDP. dUDP + Thioredoxin disulfide + H2O <=> Thioredoxin + UDP (R02018, EC 1.17.4.1). Catalysed by ribonucleoside-diphosphate reductase alpha chain: NAMH_0403; ribonucleoside-diphosphate reductase beta chain: NAMH_0404.
Step 8: dUDP <=> dUTP. Reaction R02331. No gene is listed for this step.

Adenine ribonucleotide biosynthesis, IMP => ADP,ATP (module M00049, partly present)
Step 1: IMP => N6-(1,2-Dicarboxyethyl)-AMP. GTP + IMP + L-Aspartate <=> GDP + Orthophosphate + N6-(1,2-Dicarboxyethyl)-AMP (R01135, EC 6.3.4.4). Catalysed by adenylosuccinate synthase: purA (NAMH_1682).
Step 2: N6-(1,2-Dicarboxyethyl)-AMP => AMP. N6-(1,2-Dicarboxyethyl)-AMP <=> Fumarate + AMP (R01083, EC 4.3.2.2). Catalysed by adenylosuccinate lyase: purB (NAMH_1763).
Step 3: AMP <=> ADP. ATP + AMP <=> 2 ADP (R00127, EC 2.7.4.3). Catalysed by adenylate kinase: NAMH_1047.
Step 4: ADP <=> ATP. Reaction R00331. No gene is listed for this step.

Pyrimidine ribonucleotide biosynthesis, UMP => UDP/UTP,CDP/CTP (module M00052, partly present)
Step 1: UMP <=> UDP. ATP + UMP <=> ADP + UDP (R00158, EC 2.7.4.22). Catalysed by uridylate kinase: pyrH (NAMH_0514).
Step 2: UDP <=> UTP. Reaction R00156. No gene is listed for this step.
Step 3: UTP => CTP. ATP + UTP + Ammonia <=> ADP + Orthophosphate + CTP (R00571, EC 6.3.4.2). Catalysed by CTP synthase: pyrG (NAMH_0253). Alternatively: ATP + UTP + L-Glutamine + H2O <=> ADP + Orthophosphate + CTP + L-Glutamate (R00573, EC 6.3.4.2). Catalysed by CTP synthase: pyrG.
Step 4: CTP <=> CDP. Reaction R00570. No gene is listed for this step.

Pyrimidine deoxyribonucleotide biosynthesis, UDP => dTTP (module M00938, partly present)
Step 1: UDP <=> dUDP. Reaction R02018 (NAMH_0403, NAMH_0404), as in step 7 of module M00053.
Step 2: dUDP <=> dUTP. Reaction R02331. No gene is listed for this step.
Step 3: dUTP => dUMP. dUTP + H2O <=> dUMP + Diphosphate (R02100, EC 3.6.1.23). Catalysed by dUTP diphosphatase: NAMH_0358.
Step 4: dUMP => dTMP. Reaction R02101 or R06613. No gene is listed for this step.
Step 5: dTMP => dTDP. ATP + dTMP <=> ADP + dTDP (R02094, EC 2.7.4.9). Catalysed by dTMP kinase: tmk (NAMH_0826).
Step 6: dTDP <=> dTTP. Reaction R02093. No gene is listed for this step.

Further reactions
- IMP => Inosine. IMP + H2O <=> Inosine + Orthophosphate (R01126, EC 3.1.3.5). Catalysed by 5'/3'-nucleotidase: surE (NAMH_0878).
- AMP => Adenosine. AMP + H2O <=> Adenosine + Orthophosphate (R00183, EC 3.1.3.5). Catalysed by 5'/3'-nucleotidase: surE.
- GMP => Guanosine. GMP + H2O <=> Guanosine + Orthophosphate (R01227, EC 3.1.3.5). Catalysed by 5'/3'-nucleotidase: surE.
- Adenine <=> AMP. AMP + Diphosphate <=> Adenine + 5-Phospho-alpha-D-ribose 1-diphosphate (R00190, EC 2.4.2.7). Catalysed by adenine phosphoribosyltransferase: apt (NAMH_0915).
- dGMP => Deoxyguanosine. dGMP + H2O <=> Deoxyguanosine + Orthophosphate (R01968, EC 3.1.3.5). Catalysed by 5'/3'-nucleotidase: surE.
- Guanine => GMP. GMP + Diphosphate <=> Guanine + 5-Phospho-alpha-D-ribose 1-diphosphate (R01229, EC 2.4.2.22). Catalysed by xanthine phosphoribosyltransferase: NAMH_0531.
- dGMP <=> dGDP. ATP + dGMP <=> ADP + dGDP (R02090, EC 2.7.4.8). Catalysed by guanylate kinase: NAMH_0457.
- UMP => Uridine. UMP + H2O <=> Uridine + Orthophosphate (R00963, EC 3.1.3.5). Catalysed by 5'/3'-nucleotidase: surE.
- CMP => Cytidine. CMP + H2O <=> Cytidine + Orthophosphate (R00511, EC 3.1.3.5). Catalysed by 5'/3'-nucleotidase: surE.
- dUMP => dUDP. ATP + dUMP <=> ADP + dUDP (R02098, EC 2.7.4.9). Catalysed by dTMP kinase: tmk.
- dUMP => Deoxyuridine. dUMP + H2O <=> Deoxyuridine + Orthophosphate (R02102, EC 3.1.3.5). Catalysed by 5'/3'-nucleotidase: surE.
- dCMP => Deoxycytidine. dCMP + H2O <=> Deoxycytidine + Orthophosphate (R01664, EC 3.1.3.5). Catalysed by 5'/3'-nucleotidase: surE.
- dCTP => dUTP. dCTP + H2O <=> dUTP + Ammonia (R02325, EC 3.5.4.13). Catalysed by dCTP deaminase: dcd (NAMH_0055).
- dTMP => Thymidine. dTMP + H2O <=> Thymidine + Orthophosphate (R01569, EC 3.1.3.5). Catalysed by 5'/3'-nucleotidase: surE.
- dTTP => dTMP. dTTP + H2O <=> dTMP + Diphosphate (R11323, EC 3.6.1.-). Catalysed by nucleoside triphosphate pyrophosphatase: maf (NAMH_0130).
- Xanthine => Xanthosine 5'-phosphate. Xanthosine 5'-phosphate + Diphosphate <=> Xanthine + 5-Phospho-alpha-D-ribose 1-diphosphate (R02142, EC 2.4.2.22). Catalysed by xanthine phosphoribosyltransferase: NAMH_0531.
- Xanthosine 5'-phosphate => Xanthosine. Xanthosine 5'-phosphate + H2O <=> Xanthosine + Orthophosphate (R02719, EC 3.1.3.5). Catalysed by 5'/3'-nucleotidase: surE.
- ATP => dATP. ATP + Formate <=> dATP + CO2 + H2O (R11634, EC 1.1.98.6). Catalysed by ribonucleoside-triphosphate reductase (formate): nrdD (NAMH_1785).
- GTP => dGTP. GTP + Formate <=> dGTP + CO2 + H2O (R11633, EC 1.1.98.6). Catalysed by ribonucleoside-triphosphate reductase (formate): nrdD.
- UTP => UMP. UTP + H2O <=> UMP + Diphosphate (R00662, EC 3.6.1.-). Catalysed by nucleoside triphosphate pyrophosphatase: maf.
- UTP => dUTP. UTP + Formate <=> dUTP + CO2 + H2O (R11635, EC 1.1.98.6). Catalysed by ribonucleoside-triphosphate reductase (formate): nrdD.
- CTP => CMP. CTP + H2O <=> CMP + Diphosphate (R00515, EC 3.6.1.-). Catalysed by nucleoside triphosphate pyrophosphatase: maf.
- CTP => dCTP. CTP + Formate <=> dCTP + CO2 + H2O (R11636, EC 1.1.98.6). Catalysed by ribonucleoside-triphosphate reductase (formate): nrdD.
- XTP => Xanthosine 5'-phosphate. XTP + H2O <=> Xanthosine 5'-phosphate + Diphosphate (R02720, EC 3.6.1.66). Catalysed by XTP/dITP diphosphohydrolase: rdgB (NAMH_1434).
- dITP => 2'-Deoxyinosine 5'-phosphate. dITP + H2O <=> 2'-Deoxyinosine 5'-phosphate + Diphosphate (R03531, EC 3.6.1.66). Catalysed by XTP/dITP diphosphohydrolase: rdgB.
- 2'-Deoxyinosine 5'-phosphate => Deoxyinosine. 2'-Deoxyinosine 5'-phosphate + H2O <=> Deoxyinosine + Orthophosphate (R12958, EC 3.1.3.5). Catalysed by 5'/3'-nucleotidase: surE.
- dAMP <=> dADP. ATP + dAMP <=> ADP + dADP (R01547, EC 2.7.4.3). Catalysed by adenylate kinase: NAMH_1047.
- dAMP => Deoxyadenosine. dAMP + H2O <=> Deoxyadenosine + Orthophosphate (R02088, EC 3.1.3.5). Catalysed by 5'/3'-nucleotidase: surE.
